A KEGG organism pathway
Organism: Chromobacterium phragmitis IIBBL 112-1 (Prokaryotes > Bacteria > Betaproteobacteria > Chromobacterium)
The steps and any description are KEGG's general ones. This genome's genes are matched to them by orthology.

Reaction sequence 1
(1) Acetyl-[acyl-carrier protein] + Malonyl-[acyl-carrier protein] => Acetoacetyl-[acp]. Acetyl-[acyl-carrier protein] + Malonyl-[acyl-carrier protein] <=> Acetoacetyl-[acp] + CO2 + Acyl-carrier protein (R04355, EC 2.3.1.179). Catalysed by 3-oxoacyl-[acyl-carrier-protein] synthase II: DK842_00305, fabF (DK842_02010), DK842_11860, DK842_11865.
(2) Acetoacetyl-[acp] => (3R)-3-Hydroxybutanoyl-[acyl-carrier protein]. (3R)-3-Hydroxybutanoyl-[acyl-carrier protein] + NADP+ <=> Acetoacetyl-[acp] + NADPH + H+ (R04533, EC 1.1.1.100). Catalysed by 3-oxoacyl-[acyl-carrier protein] reductase: DK842_00280, fabG (DK842_02020), DK842_02960, DK842_11870.
(3) (3R)-3-Hydroxybutanoyl-[acyl-carrier protein] => But-2-enoyl-[acyl-carrier protein]. (3R)-3-Hydroxybutanoyl-[acyl-carrier protein] <=> But-2-enoyl-[acyl-carrier protein] + H2O (R04428, EC 4.2.1.59). Catalysed by 3-hydroxyacyl-[acyl-carrier-protein] dehydratase: DK842_11855, fabZ (DK842_18365).
(4) But-2-enoyl-[acyl-carrier protein] => Butyryl-[acp]. Butyryl-[acp] + NAD+ <=> But-2-enoyl-[acyl-carrier protein] + NADH + H+ (R04429, EC 1.3.1.9). Catalysed by enoyl-[acyl-carrier protein] reductase I: DK842_03785, DK842_22595. Alternatively: Butyryl-[acp] + NADP+ <=> But-2-enoyl-[acyl-carrier protein] + NADPH + H+ (R04430, EC 1.3.1.10). Catalysed by enoyl-[acyl-carrier protein] reductase I: DK842_03785, DK842_22595.
(5) Butyryl-[acp] + Malonyl-[acyl-carrier protein] => 3-Oxohexanoyl-[acp]. Butyryl-[acp] + Malonyl-[acyl-carrier protein] <=> 3-Oxohexanoyl-[acp] + CO2 + Acyl-carrier protein (R04952, EC 2.3.1.179). Catalysed by 3-oxoacyl-[acyl-carrier-protein] synthase II: DK842_00305, fabF, DK842_11860, DK842_11865.
(6) 3-Oxohexanoyl-[acp] => (3R)-3-Hydroxyhexanoyl-[acyl-carrier protein]. (3R)-3-Hydroxyhexanoyl-[acyl-carrier protein] + NADP+ <=> 3-Oxohexanoyl-[acp] + NADPH + H+ (R04953, EC 1.1.1.100). Catalysed by 3-oxoacyl-[acyl-carrier protein] reductase: DK842_00280, fabG, DK842_02960, DK842_11870.
(7) (3R)-3-Hydroxyhexanoyl-[acyl-carrier protein] => trans-Hex-2-enoyl-[acp]. (3R)-3-Hydroxyhexanoyl-[acyl-carrier protein] <=> trans-Hex-2-enoyl-[acp] + H2O (R04954, EC 4.2.1.59). Catalysed by 3-hydroxyacyl-[acyl-carrier-protein] dehydratase: DK842_11855, fabZ.
(8) trans-Hex-2-enoyl-[acp] => Hexanoyl-[acp]. Hexanoyl-[acp] + NAD+ <=> trans-Hex-2-enoyl-[acp] + NADH + H+ (R04955, EC 1.3.1.9). Catalysed by enoyl-[acyl-carrier protein] reductase I: DK842_03785, DK842_22595. Alternatively: Hexanoyl-[acp] + NADP+ <=> trans-Hex-2-enoyl-[acp] + NADPH + H+ (R04956, EC 1.3.1.10). Catalysed by enoyl-[acyl-carrier protein] reductase I: DK842_03785, DK842_22595.
(9) Hexanoyl-[acp] + Malonyl-[acyl-carrier protein] => 3-Oxooctanoyl-[acp]. Hexanoyl-[acp] + Malonyl-[acyl-carrier protein] <=> 3-Oxooctanoyl-[acp] + CO2 + Acyl-carrier protein (R04957, EC 2.3.1.179). Catalysed by 3-oxoacyl-[acyl-carrier-protein] synthase II: DK842_00305, fabF, DK842_11860, DK842_11865.
(10) 3-Oxooctanoyl-[acp] => (3R)-3-Hydroxyoctanoyl-[acyl-carrier protein]. (3R)-3-Hydroxyoctanoyl-[acyl-carrier protein] + NADP+ <=> 3-Oxooctanoyl-[acp] + NADPH + H+ (R04536, EC 1.1.1.100). Catalysed by 3-oxoacyl-[acyl-carrier protein] reductase: DK842_00280, fabG, DK842_02960, DK842_11870.
(11) (3R)-3-Hydroxyoctanoyl-[acyl-carrier protein] => trans-Oct-2-enoyl-[acp]. (3R)-3-Hydroxyoctanoyl-[acyl-carrier protein] <=> trans-Oct-2-enoyl-[acp] + H2O (R04537, EC 4.2.1.59). Catalysed by 3-hydroxyacyl-[acyl-carrier-protein] dehydratase: DK842_11855, fabZ.
(12) trans-Oct-2-enoyl-[acp] => Octanoyl-[acp]. Octanoyl-[acp] + NAD+ <=> trans-Oct-2-enoyl-[acp] + NADH + H+ (R04958, EC 1.3.1.9). Catalysed by enoyl-[acyl-carrier protein] reductase I: DK842_03785, DK842_22595. Alternatively: Octanoyl-[acp] + NADP+ <=> trans-Oct-2-enoyl-[acp] + NADPH + H+ (R04959, EC 1.3.1.10). Catalysed by enoyl-[acyl-carrier protein] reductase I: DK842_03785, DK842_22595.
(13) Octanoyl-[acp] + Malonyl-[acyl-carrier protein] => 3-Oxodecanoyl-[acp]. Octanoyl-[acp] + Malonyl-[acyl-carrier protein] <=> 3-Oxodecanoyl-[acp] + CO2 + Acyl-carrier protein (R04960, EC 2.3.1.179). Catalysed by 3-oxoacyl-[acyl-carrier-protein] synthase II: DK842_00305, fabF, DK842_11860, DK842_11865.
(14) 3-Oxodecanoyl-[acp] => (3R)-3-Hydroxydecanoyl-[acyl-carrier protein]. (3R)-3-Hydroxydecanoyl-[acyl-carrier protein] + NADP+ <=> 3-Oxodecanoyl-[acp] + NADPH (R04534, EC 1.1.1.100). Catalysed by 3-oxoacyl-[acyl-carrier protein] reductase: DK842_00280, fabG, DK842_02960, DK842_11870.
(15) (3R)-3-Hydroxydecanoyl-[acyl-carrier protein] => trans-Dec-2-enoyl-[acp]. (3R)-3-Hydroxydecanoyl-[acyl-carrier protein] <=> trans-Dec-2-enoyl-[acp] + H2O (R04535, EC 4.2.1.59). Catalysed by 3-hydroxyacyl-[acyl-carrier-protein] dehydratase: DK842_11855, fabZ.
(16) trans-Dec-2-enoyl-[acp] => Decanoyl-[acp]. Decanoyl-[acp] + NAD+ <=> trans-Dec-2-enoyl-[acp] + NADH + H+ (R04961, EC 1.3.1.9). Catalysed by enoyl-[acyl-carrier protein] reductase I: DK842_03785, DK842_22595. Alternatively: Decanoyl-[acp] + NADP+ <=> trans-Dec-2-enoyl-[acp] + NADPH + H+ (R04962, EC 1.3.1.10). Catalysed by enoyl-[acyl-carrier protein] reductase I: DK842_03785, DK842_22595.
(17) Decanoyl-[acp] + Malonyl-[acyl-carrier protein] => 3-Oxododecanoyl-[acp]. Decanoyl-[acp] + Malonyl-[acyl-carrier protein] <=> 3-Oxododecanoyl-[acp] + CO2 + Acyl-carrier protein (R04963, EC 2.3.1.179). Catalysed by 3-oxoacyl-[acyl-carrier-protein] synthase II: DK842_00305, fabF, DK842_11860, DK842_11865.
(18) 3-Oxododecanoyl-[acp] => (3R)-3-Hydroxydodecanoyl-[acyl-carrier protein]. (3R)-3-Hydroxydodecanoyl-[acyl-carrier protein] + NADP+ <=> 3-Oxododecanoyl-[acp] + NADPH + H+ (R04964, EC 1.1.1.100). Catalysed by 3-oxoacyl-[acyl-carrier protein] reductase: DK842_00280, fabG, DK842_02960, DK842_11870.
(19) (3R)-3-Hydroxydodecanoyl-[acyl-carrier protein] => trans-Dodec-2-enoyl-[acp]. (3R)-3-Hydroxydodecanoyl-[acyl-carrier protein] <=> trans-Dodec-2-enoyl-[acp] + H2O (R04965, EC 4.2.1.59). Catalysed by 3-hydroxyacyl-[acyl-carrier-protein] dehydratase: DK842_11855, fabZ.
(20) trans-Dodec-2-enoyl-[acp] => Dodecanoyl-[acyl-carrier protein]. Dodecanoyl-[acyl-carrier protein] + NAD+ <=> trans-Dodec-2-enoyl-[acp] + NADH + H+ (R04724, EC 1.3.1.9). Catalysed by enoyl-[acyl-carrier protein] reductase I: DK842_03785, DK842_22595. Alternatively: Dodecanoyl-[acyl-carrier protein] + NADP+ <=> trans-Dodec-2-enoyl-[acp] + NADPH + H+ (R04725, EC 1.3.1.10). Catalysed by enoyl-[acyl-carrier protein] reductase I: DK842_03785, DK842_22595.
(21) Dodecanoyl-[acyl-carrier protein] + Malonyl-[acyl-carrier protein] => 3-Oxotetradecanoyl-[acp]. Dodecanoyl-[acyl-carrier protein] + Malonyl-[acyl-carrier protein] <=> 3-Oxotetradecanoyl-[acp] + CO2 + Acyl-carrier protein (R04726, EC 2.3.1.179). Catalysed by 3-oxoacyl-[acyl-carrier-protein] synthase II: DK842_00305, fabF, DK842_11860, DK842_11865.
(22) 3-Oxotetradecanoyl-[acp] => (3R)-3-Hydroxytetradecanoyl-[acyl-carrier protein]. (3R)-3-Hydroxytetradecanoyl-[acyl-carrier protein] + NADP+ <=> 3-Oxotetradecanoyl-[acp] + NADPH + H+ (R04566, EC 1.1.1.100). Catalysed by 3-oxoacyl-[acyl-carrier protein] reductase: DK842_00280, fabG, DK842_02960, DK842_11870.
(23) (3R)-3-Hydroxytetradecanoyl-[acyl-carrier protein] => trans-Tetradec-2-enoyl-[acp]. (3R)-3-Hydroxytetradecanoyl-[acyl-carrier protein] <=> trans-Tetradec-2-enoyl-[acp] + H2O (R04568, EC 4.2.1.59). Catalysed by 3-hydroxyacyl-[acyl-carrier-protein] dehydratase: DK842_11855, fabZ.
(24) trans-Tetradec-2-enoyl-[acp] => Tetradecanoyl-[acp]. Tetradecanoyl-[acp] + NAD+ <=> trans-Tetradec-2-enoyl-[acp] + NADH + H+ (R04966, EC 1.3.1.9). Catalysed by enoyl-[acyl-carrier protein] reductase I: DK842_03785, DK842_22595. Alternatively: Tetradecanoyl-[acp] + NADP+ <=> trans-Tetradec-2-enoyl-[acp] + NADPH + H+ (R04967, EC 1.3.1.10). Catalysed by enoyl-[acyl-carrier protein] reductase I: DK842_03785, DK842_22595.
(25) Tetradecanoyl-[acp] + Malonyl-[acyl-carrier protein] => 3-Oxohexadecanoyl-[acp]. Tetradecanoyl-[acp] + Malonyl-[acyl-carrier protein] <=> 3-Oxohexadecanoyl-[acp] + CO2 + Acyl-carrier protein (R04968, EC 2.3.1.179). Catalysed by 3-oxoacyl-[acyl-carrier-protein] synthase II: DK842_00305, fabF, DK842_11860, DK842_11865.
(26) 3-Oxohexadecanoyl-[acp] => (3R)-3-Hydroxypalmitoyl-[acyl-carrier protein]. (3R)-3-Hydroxypalmitoyl-[acyl-carrier protein] + NADP+ <=> 3-Oxohexadecanoyl-[acp] + NADPH + H+ (R04543, EC 1.1.1.100). Catalysed by 3-oxoacyl-[acyl-carrier protein] reductase: DK842_00280, fabG, DK842_02960, DK842_11870.
(27) (3R)-3-Hydroxypalmitoyl-[acyl-carrier protein] => trans-Hexadec-2-enoyl-[acp]. (3R)-3-Hydroxypalmitoyl-[acyl-carrier protein] <=> trans-Hexadec-2-enoyl-[acp] + H2O (R04544, EC 4.2.1.59). Catalysed by 3-hydroxyacyl-[acyl-carrier-protein] dehydratase: DK842_11855, fabZ.
(28) trans-Hexadec-2-enoyl-[acp] => Hexadecanoyl-[acp]. Hexadecanoyl-[acp] + NAD+ <=> trans-Hexadec-2-enoyl-[acp] + NADH + H+ (R04969, EC 1.3.1.9). Catalysed by enoyl-[acyl-carrier protein] reductase I: DK842_03785, DK842_22595. Alternatively: Hexadecanoyl-[acp] + NADP+ <=> trans-Hexadec-2-enoyl-[acp] + NADPH + H+ (R04970, EC 1.3.1.10). Catalysed by enoyl-[acyl-carrier protein] reductase I: DK842_03785, DK842_22595.

Reaction sequence 2 (genes listed for only part of it)
(1) Acetyl-CoA => Malonyl-CoA. ATP + Acetyl-CoA + HCO3- <=> ADP + Orthophosphate + Malonyl-CoA (R00742, EC 6.4.1.2). Catalysed by acetyl-CoA carboxylase, biotin carboxylase subunit: accC (DK842_12455); acetyl-CoA carboxylase carboxyl transferase subunit alpha: DK842_00870; acetyl-CoA carboxylase carboxyl transferase subunit beta: DK842_20720; acetyl-CoA carboxylase biotin carboxyl carrier protein: DK842_12460.
(2) Malonyl-CoA => Malonyl-[acyl-carrier protein]. Malonyl-CoA + Acyl-carrier protein <=> CoA + Malonyl-[acyl-carrier protein] (R01626, EC 2.3.1.39). Catalysed by [acyl-carrier-protein] S-malonyltransferase: fabD (DK842_02025).
(3) From the substrate of step 1: Acetyl-CoA => Acetyl-[acyl-carrier protein]. Reaction R01624. No gene is listed for this step.
(4) Acetyl-[acyl-carrier protein] + Malonyl-[acyl-carrier protein] => Acetoacetyl-[acp]. Reaction R04355 (DK842_00305, fabF, DK842_11860, DK842_11865), as in step 1 of reaction sequence 1.
Alternative to steps 3-4: Acetyl-CoA + Malonyl-[acyl-carrier protein] => Acetoacetyl-[acp]. Acetyl-CoA + Malonyl-[acyl-carrier protein] <=> Acetoacetyl-[acp] + CoA + CO2 (R10707, EC 2.3.1.180). Catalysed by 3-oxoacyl-[acyl-carrier-protein] synthase III: DK842_02030.

Reaction sequence 3 (genes listed for only part of it)
(1) Palmitoyl-CoA => trans-Hexadec-2-enoyl-CoA. Palmitoyl-CoA + FAD <=> trans-Hexadec-2-enoyl-CoA + FADH2 (R01279, EC 1.3.99.-). Catalysed by acyl-CoA dehydrogenase: fadE (DK842_20545).
(2) trans-Hexadec-2-enoyl-CoA <=> (S)-3-Hydroxyhexadecanoyl-CoA. Reaction R04738. No gene is listed for this step.
(3) (S)-3-Hydroxyhexadecanoyl-CoA <=> 3-Oxopalmitoyl-CoA. (S)-3-Hydroxyhexadecanoyl-CoA + NAD+ <=> 3-Oxopalmitoyl-CoA + NADH + H+ (R04737, EC 1.1.1.35). Catalysed by 3-hydroxyacyl-CoA dehydrogenase: DK842_20530.
(4) 3-Oxopalmitoyl-CoA <=> Tetradecanoyl-CoA + Acetyl-CoA. Tetradecanoyl-CoA + Acetyl-CoA <=> CoA + 3-Oxopalmitoyl-CoA (R03991, EC 2.3.1.16). Catalysed by acetyl-CoA acyltransferase: DK842_20525.
(5) Tetradecanoyl-CoA => trans-Tetradec-2-enoyl-CoA. Tetradecanoyl-CoA + FAD <=> trans-Tetradec-2-enoyl-CoA + FADH2 (R03990, EC 1.3.99.-). Catalysed by acyl-CoA dehydrogenase: fadE.
(6) trans-Tetradec-2-enoyl-CoA <=> (S)-3-Hydroxytetradecanoyl-CoA. Reaction R04740. No gene is listed for this step.
(7) (S)-3-Hydroxytetradecanoyl-CoA <=> 3-Oxotetradecanoyl-CoA. (S)-3-Hydroxytetradecanoyl-CoA + NAD+ <=> 3-Oxotetradecanoyl-CoA + NADH (R04739, EC 1.1.1.35). Catalysed by 3-hydroxyacyl-CoA dehydrogenase: DK842_20530.
(8) 3-Oxotetradecanoyl-CoA <=> Lauroyl-CoA + Acetyl-CoA. Lauroyl-CoA + Acetyl-CoA <=> CoA + 3-Oxotetradecanoyl-CoA (R03858, EC 2.3.1.16). Catalysed by acetyl-CoA acyltransferase: DK842_20525.
(9) Lauroyl-CoA => 2-trans-Dodecenoyl-CoA. Lauroyl-CoA + FAD <=> 2-trans-Dodecenoyl-CoA + FADH2 (R03857, EC 1.3.99.-). Catalysed by acyl-CoA dehydrogenase: fadE.
(10) 2-trans-Dodecenoyl-CoA <=> (S)-3-Hydroxydodecanoyl-CoA. Reaction R04170. No gene is listed for this step.
(11) (S)-3-Hydroxydodecanoyl-CoA <=> 3-Oxododecanoyl-CoA. (S)-3-Hydroxydodecanoyl-CoA + NAD+ <=> 3-Oxododecanoyl-CoA + NADH + H+ (R04741, EC 1.1.1.35). Catalysed by 3-hydroxyacyl-CoA dehydrogenase: DK842_20530.
(12) 3-Oxododecanoyl-CoA <=> Decanoyl-CoA + Acetyl-CoA. Decanoyl-CoA + Acetyl-CoA <=> CoA + 3-Oxododecanoyl-CoA (R04742, EC 2.3.1.16). Catalysed by acetyl-CoA acyltransferase: DK842_20525.
(13) Decanoyl-CoA => trans-Dec-2-enoyl-CoA. Decanoyl-CoA + FAD <=> trans-Dec-2-enoyl-CoA + FADH2 (R04754, EC 1.3.99.-). Catalysed by acyl-CoA dehydrogenase: fadE.
(14) trans-Dec-2-enoyl-CoA <=> (S)-Hydroxydecanoyl-CoA. Reaction R04744. No gene is listed for this step.
(15) (S)-Hydroxydecanoyl-CoA <=> 3-Oxodecanoyl-CoA. (S)-Hydroxydecanoyl-CoA + NAD+ <=> 3-Oxodecanoyl-CoA + NADH + H+ (R04743, EC 1.1.1.35). Catalysed by 3-hydroxyacyl-CoA dehydrogenase: DK842_20530.
(16) 3-Oxodecanoyl-CoA <=> Octanoyl-CoA + Acetyl-CoA. Octanoyl-CoA + Acetyl-CoA <=> CoA + 3-Oxodecanoyl-CoA (R03778, EC 2.3.1.16). Catalysed by acetyl-CoA acyltransferase: DK842_20525.
(17) Octanoyl-CoA => trans-Oct-2-enoyl-CoA. Octanoyl-CoA + FAD <=> trans-Oct-2-enoyl-CoA + FADH2 (R03777, EC 1.3.99.-). Catalysed by acyl-CoA dehydrogenase: fadE.
(18) trans-Oct-2-enoyl-CoA <=> (S)-3-Hydroxyoctanoyl-CoA. Reaction R04746. No gene is listed for this step.
(19) (S)-3-Hydroxyoctanoyl-CoA <=> 3-Oxooctanoyl-CoA. (S)-3-Hydroxyoctanoyl-CoA + NAD+ <=> 3-Oxooctanoyl-CoA + NADH + H+ (R04745, EC 1.1.1.35). Catalysed by 3-hydroxyacyl-CoA dehydrogenase: DK842_20530.
(20) 3-Oxooctanoyl-CoA <=> Hexanoyl-CoA + Acetyl-CoA. Hexanoyl-CoA + Acetyl-CoA <=> CoA + 3-Oxooctanoyl-CoA (R04747, EC 2.3.1.16). Catalysed by acetyl-CoA acyltransferase: DK842_20525.
(21) Hexanoyl-CoA => trans-Hex-2-enoyl-CoA. Hexanoyl-CoA + FAD <=> trans-Hex-2-enoyl-CoA + FADH2 (R04751, EC 1.3.99.-). Catalysed by acyl-CoA dehydrogenase: fadE.
(22) trans-Hex-2-enoyl-CoA <=> (S)-Hydroxyhexanoyl-CoA. Reaction R04749. No gene is listed for this step.
(23) (S)-Hydroxyhexanoyl-CoA <=> 3-Oxohexanoyl-CoA. (S)-Hydroxyhexanoyl-CoA + NAD+ <=> 3-Oxohexanoyl-CoA + NADH + H+ (R04748, EC 1.1.1.35). Catalysed by 3-hydroxyacyl-CoA dehydrogenase: DK842_20530.
(24) 3-Oxohexanoyl-CoA <=> Butanoyl-CoA + Acetyl-CoA. Acetyl-CoA + Butanoyl-CoA <=> CoA + 3-Oxohexanoyl-CoA (R01177, EC 2.3.1.16, 2.3.1.9). Catalysed by acetyl-CoA C-acetyltransferase: DK842_17565, DK842_20845; acetyl-CoA acyltransferase: DK842_20525.
(25) Butanoyl-CoA <=> Crotonoyl-CoA. Butanoyl-CoA + FAD <=> FADH2 + Crotonoyl-CoA (R01175, EC 1.3.99.-). Catalysed by acyl-CoA dehydrogenase: fadE.
(26) Crotonoyl-CoA <=> (S)-3-Hydroxybutanoyl-CoA. Reaction R03026. No gene is listed for this step.
(27) (S)-3-Hydroxybutanoyl-CoA <=> Acetoacetyl-CoA. (S)-3-Hydroxybutanoyl-CoA + NAD+ <=> Acetoacetyl-CoA + NADH + H+ (R01975, EC 1.1.1.35). Catalysed by 3-hydroxyacyl-CoA dehydrogenase: DK842_20530.
(28) Acetoacetyl-CoA <=> Acetyl-CoA. 2 Acetyl-CoA <=> CoA + Acetoacetyl-CoA (R00238, EC 2.3.1.16, 2.3.1.9). Catalysed by acetyl-CoA C-acetyltransferase: DK842_17565, DK842_20845; acetyl-CoA acyltransferase: DK842_20525.

Further reactions
Hexadecanoic acid => Palmitoyl-CoA. ATP + Hexadecanoic acid + CoA <=> AMP + Palmitoyl-CoA + Diphosphate (R01280, EC 6.2.1.3). Catalysed by long-chain-fatty-acid---CoA ligase: DK842_01775, DK842_02740, DK842_08875, DK842_11325, DK842_14915.
Hexadecanoyl-[acp] => 3-Oxostearoyl-[acp]. Hexadecanoyl-[acp] + Malonyl-[acyl-carrier protein] <=> 3-Oxostearoyl-[acp] + Acyl-carrier protein + CO2 (R07762, EC 2.3.1.179). Catalysed by 3-oxoacyl-[acyl-carrier-protein] synthase II: DK842_00305, fabF, DK842_11860, DK842_11865.
3-Oxostearoyl-[acp] => (3R)-3-Hydroxyoctadecanoyl-[acyl-carrier protein]. 3-Oxostearoyl-[acp] + NADPH + H+ <=> (3R)-3-Hydroxyoctadecanoyl-[acyl-carrier protein] + NADP+ (R07763, EC 1.1.1.100). Catalysed by 3-oxoacyl-[acyl-carrier protein] reductase: DK842_00280, fabG, DK842_02960, DK842_11870.
(3R)-3-Hydroxyoctadecanoyl-[acyl-carrier protein] => (2E)-Octadecenoyl-[acp]. (3R)-3-Hydroxyoctadecanoyl-[acyl-carrier protein] <=> (2E)-Octadecenoyl-[acp] + H2O (R07764, EC 2.3.1.-, 4.2.1.-). Catalysed by 3-hydroxyacyl-[acyl-carrier-protein] dehydratase: DK842_11855, fabZ.
(2E)-Octadecenoyl-[acp] => Octadecanoyl-[acyl-carrier protein]. (2E)-Octadecenoyl-[acp] + NADH + H+ <=> Octadecanoyl-[acyl-carrier protein] + NAD+ (R07765, EC 1.3.1.9). Catalysed by enoyl-[acyl-carrier protein] reductase I: DK842_03785, DK842_22595.
Links Stearoyl-CoA and Oleoyl-CoA. Stearoyl-CoA + 2 Ferrocytochrome b5 + Oxygen + 2 H+ <=> Oleoyl-CoA + 2 Ferricytochrome b5 + 2 H2O (R02222, EC 1.14.19.1). Catalysed by stearoyl-CoA desaturase (Delta-9 desaturase): DK842_01895, DK842_03905.

This pathway is Fatty acid metabolism - Chromobacterium phragmitis IIBBL 112-1.
KEGG pathway chri01212
Class: Pathway map

Modules complete in this genome
beta-Oxidation, acyl-CoA synthesis (M00086)
Fatty acid biosynthesis, initiation (M00082)
Fatty acid biosynthesis, elongation (M00083)
